# Cardiolipin Biosynthesis CL(18:1(9Z)/18:3(9Z,12Z,15Z)/20:0/20:1(13Z)) (SMP0081689, PW082705)

Organism: Arabidopsis thaliana
Category: Metabolite Pathway / Metabolic

## Steps
1. NADH + Dihydroxyacetone phosphate + Hydrogen Ion => NAD + Glycerol 3-phosphate; catalysed by Glycerol-3-phosphate dehydrogenase [NAD(+)], chloroplastic (DHAPRD)
2. Oleoyl-CoA + Glycerol 3-phosphate => Coenzyme A + LPA(18:1(9Z)/0:0); catalysed by glycerol-3-phosphate acyltransferase 1 (GPAT1)
3. LPA(18:1(9Z)/0:0) + alpha-Linolenoyl-CoA => Coenzyme A + PA(18:1(9Z)/18:3(9Z,12Z,15Z)); catalysed by 1-acyl-sn-glycerol-3-phosphate acyltransferase 3 (LPAT3)
4. Transport: PA(18:1(9Z)/18:3(9Z,12Z,15Z)) [Mitochondrial Outer Membrane] => PA(18:1(9Z)/18:3(9Z,12Z,15Z)) [Mitochondrial Inner Membrane]
5. Cytidine triphosphate + PA(18:1(9Z)/18:3(9Z,12Z,15Z)) => CDP-DG(18:1(9Z)/18:3(9Z,12Z,15Z)) + Pyrophosphate; catalysed by Phosphatidate cytidylyltransferase 1 (CDS1); EC 2.7.7.41
6. CDP-DG(18:1(9Z)/18:3(9Z,12Z,15Z)) + Glycerol 3-phosphate => Cytidine monophosphate + PGP(18:1(9Z)/18:3(9Z,12Z,15Z)); catalysed by CDP-diacylglycerol--glycerol-3-phosphate 3-phosphatidyltransferase 1, chloroplastic (PGP1); EC 2.7.8.5
7. Water + PGP(18:1(9Z)/18:3(9Z,12Z,15Z)) => PG(18:1(9Z)/18:3(9Z,12Z,15Z)) + Phosphate; catalysed by Putative dual specificity protein phosphatase DSP8 (AT2G35680)
8. PG(18:1(9Z)/18:3(9Z,12Z,15Z)) + CDP-DG(20:0/20:1(13Z)) => Cytidine monophosphate + CL(18:1(9Z)/18:3(9Z,12Z,15Z)/20:0/20:1(13Z)); catalysed by Cardiolipin synthase (CMP-forming), mitochondrial (CLS)

## Linked pathways
Glycolysis via Dihydroxyacetone phosphate

## Proteins
Cardiolipin synthase (CMP-forming), mitochondrial (CLS, Q93YW7); Phosphatidate cytidylyltransferase 1 (CDS1, O04928); 1-acyl-sn-glycerol-3-phosphate acyltransferase 3 (LPAT3, Q9SYC8); Putative dual specificity protein phosphatase DSP8 (AT2G35680, Q9ZQP1); glycerol-3-phosphate acyltransferase 1 (GPAT1, Q9SHJ5); CDP-diacylglycerol--glycerol-3-phosphate 3-phosphatidyltransferase 1, chloroplastic (PGP1, O80952); Glycerol-3-phosphate dehydrogenase [NAD(+)] 1, chloroplastic (DHAPRD, Q9SCX9)

## Metabolites
CDP-DG(18:1(9Z)/18:3(9Z,12Z,15Z)); CDP-DG(20:0/20:1(13Z)); CL(18:1(9Z)/18:3(9Z,12Z,15Z)/20:0/20:1(13Z)); Coenzyme A; Cytidine monophosphate; Cytidine triphosphate; Dihydroxyacetone phosphate; Glycerol 3-phosphate; Hydrogen Ion; LPA(18:1(9Z)/0:0); NAD; NADH; Oleoyl-CoA; PA(18:1(9Z)/18:3(9Z,12Z,15Z)); PG(18:1(9Z)/18:3(9Z,12Z,15Z)); PGP(18:1(9Z)/18:3(9Z,12Z,15Z)); Phosphate; Pyrophosphate; Water; alpha-Linolenoyl-CoA

## Description
Cardiolipin (CL) is an important component of the inner mitochondrial membrane, and it is essential for the optimal function of numerous enzymes that are involved in mitochondrial energy metabolism (Wikipedia). Cardiolipin biosynthesis occurs mainly in the mitochondria. All membrane-localized enzymes are coloured dark green in the image. First, dihydroxyacetone phosphate (or glycerone phosphate) from glycolysis is used by the chloroplastic enzyme glycerol-3-phosphate dehydrogenase [NAD(+)] to synthesize sn-glycerol 3-phosphate. Second, the mitochondrial enzyme glycerol-3-phosphate acyltransferase esterifies an acyl-group to the sn-1 position of sn-glycerol 3-phosphate to form 1-acyl-sn-glycerol 3-phosphate (lysophosphatidic acid or LPA). Third, the enzyme 1-acyl-sn-glycerol-3-phosphate acyltransferase converts LPA into phosphatidic acid (PA or 1,2-diacyl-sn-glycerol 3-phosphate) by esterifying an acyl-group to the sn-2 position of the glycerol backbone. PA is then transferred to the inner mitochondrial membrane to continue cardiolipin synthesis. Fourth, magnesium-dependent phosphatidate cytidylyltransferase catalyzes the conversion of PA into CDP-diacylglycerol. Fifth, CDP-diacylglycerol--glycerol-3-phosphate 3-phosphatidyltransferase synthesizes phosphatidylglycerophosphate (PGP). Sixth, phosphatidylglycerophosphatase and protein-tyrosine phosphatase dephosphorylates PGP to form phosphatidylglycerol (PG). Last, cardiolipin synthase catalyzes the synthesis of cardiolipin by transferring a phosphatidyl group from a second CDP-diacylglycerol to PG. It requires a divalent metal cation cofactor.

## References
PMID 22409430, PMID 22303259, PMID 9628582, PMID 27862469, PMID 14593172, PMID 12897259, PMID 11130712, PMID 14993207, PMID 9085581, PMID 12068104, PMID 10617197